Generated by homology with MetaCyc database (JunGeng/Microbiota-D3): L-proline biosynthesis II (from arginine)
Organism: Bilophila wadsworthia ATCC 49260
3 reactions and 3 genes.

1. pyrroline-5-carboxylate reductase;PCA reductase, EC 1.5.1.2
   (S)-1-pyrroline-5-carboxylate + NADH-P-OR-NOP + 2 H+ -> NAD(P)+ + L-proline  (system)
   Genes: WP_029435860.1

2. ornithine aminotransferase;ornithine delta-transaminase;ornithine delta-aminotransferase;ornithine-delta-aminotransferase, EC 2.6.1.13
   2-oxoglutarate + L-ornithine <-> L-glutamate + L-glutamate-5-semialdehyde  (system)
   Genes: WP_005025411.1

3. L-ornithine carbamoyltransferase;ornithine carbamoyltransferase, catabolic, EC 2.1.3.3
   carbamoyl phosphate + L-ornithine <-> L-citrulline + H+ + phosphate  (system)
   Genes: WP_029435964.1

Genes: WP_029435860.1, WP_005025411.1, WP_029435964.1